Cardiolipin Biosynthesis CL(18:2(9Z,12Z)/18:0/16:1(9Z)/18:0) (PW300633)

Organism: Mus musculus
Category: Metabolic
Propagated by homology from PW218925

Summary
Cardiolipin (CL) is an important component of the inner mitochondrial membrane where it constitutes about 20% of the total lipid composition. It is essential for the optimal function of numerous enzymes that are involved in mitochondrial energy metabolism (Wikipedia). Cardiolipin biosynthesis occurs mainly in the mitochondria, but there also exists an alternative synthesis route for CDP-diacylglycerol that takes place in the endoplasmic reticulum. This second route may supplement this pathway. All membrane-localized enzymes are coloured dark green in the image. First, dihydroxyacetone phosphate (or glycerone phosphate) from glycolysis is used by the cytosolic enzyme glycerol-3-phosphate dehydrogenase [NAD(+)] to synthesize sn-glycerol 3-phosphate. Second, the mitochondrial outer membrane enzyme glycerol-3-phosphate acyltransferase esterifies an acyl-group to the sn-1 position of sn-glycerol 3-phosphate to form 1-acyl-sn-glycerol 3-phosphate (lysophosphatidic acid or LPA). Third, the enzyme 1-acyl-sn-glycerol-3-phosphate acyltransferase converts LPA into phosphatidic acid (PA or 1,2-diacyl-sn-glycerol 3-phosphate) by esterifying an acyl-group to the sn-2 position of the glycerol backbone. PA is then transferred to the inner mitochondrial membrane to continue cardiolipin synthesis. Fourth, magnesium-dependent phosphatidate cytidylyltransferase catalyzes the conversion of PA into CDP-diacylglycerol. Fifth, CDP-diacylglycerol--glycerol-3-phosphate 3-phosphatidyltransferase synthesizes phosphatidylglycerophosphate (PGP). Sixth, phosphatidylglycerophosphatase and protein-tyrosine phosphatase dephosphorylates PGP to form phosphatidylglycerol (PG). Last, cardiolipin synthase catalyzes the synthesis of cardiolipin by transferring a phosphatidyl group from a second CDP-diacylglycerol to PG. It requires a divalent metal cation cofactor.

Reactions among these elements
1. Dihydroxyacetone phosphate + NADH => Glycerol 3-phosphate + NAD; catalyst: Glycerol-3-phosphate dehydrogenase [NAD(+)], cytoplasmic (Gpd1)
2. Linoleoyl-CoA + Glycerol 3-phosphate => Coenzyme A + LysoPA(18:2(9Z,12Z)/0:0); catalyst: Glycerol-3-phosphate acyltransferase (Gpam), glycerol-3-phosphate acyltransferase
3. LysoPA(18:2(9Z,12Z)/0:0) + Stearoyl-CoA => PA(18:2(9Z,12Z)/18:0) + Coenzyme A; catalyst: 1-Acyl-sn-glycerol-3-phosphate acyltransferase epsilon (Agpat5)
4. Cytidine triphosphate + PA(18:2(9Z,12Z)/18:0) => Pyrophosphate + CDP-DG(18:2(9Z,12Z)/18:0); catalyst: Phosphatidate cytidylyltransferase 2 (Cds2)
5. CDP-DG(18:2(9Z,12Z)/18:0) + Glycerol 3-phosphate => PGP(18:2(9Z,12Z)/18:0) + Cytidine monophosphate; catalyst: CDP-diacylglycerol--glycerol-3-phosphate 3-phosphatidyltransferase, mitochondrial (Pgs1)

Proteins
Glycerol-3-phosphate dehydrogenase [NAD(+)], cytoplasmic (Gpd1, P13707); Glycerol-3-phosphate dehydrogenase [NAD(+)], cytoplasmic (Gpd1, Q5DTS5); 1-Acyl-sn-glycerol-3-phosphate acyltransferase epsilon (Agpat5, Q9D1E8); 1-acyl-sn-glycerol-3-phosphate acyltransferase epsilon (Agpat5, Q8CGN6); Phosphatidate cytidylyltransferase 2 (Cds2, Q99L43); Phosphatidate cytidylyltransferase 2 (Cds2, Q6NSU1); CDP-diacylglycerol--glycerol-3-phosphate 3-phosphatidyltransferase, mitochondrial (Pgs1, Q8BHF7); CDP-diacylglycerol--glycerol-3-phosphate 3-phosphatidyltransferase, mitochondrial (Pgs1, Q8R4R7); Phosphatidylglycerophosphatase and protein-tyrosine phosphatase 1 (Ptpmt1, Q66GT5); Phosphatidylglycerophosphatase and protein-tyrosine phosphatase 1 (Ptpmt1, Q9D622); Glycerol-3-phosphate acyltransferase; Cardiolipin synthase

Genes in the diagram
Gpam, Crls1

Metabolites
CDP-DG(16:1(9Z)/18:0); CDP-DG(18:2(9Z,12Z)/18:0); Coenzyme A; Cytidine monophosphate; Cytidine triphosphate; Dihydroxyacetone phosphate; Glycerol 3-phosphate; Hydrogen Ion; Linoleoyl-CoA; LysoPA(18:2(9Z,12Z)/0:0); NAD; NADH; PA(18:2(9Z,12Z)/18:0); PG(16:0/16:0); PGP(18:2(9Z,12Z)/18:0); Phosphate; Pyrophosphate; Stearoyl-CoA; Water